De Novo Triacylglycerol Biosynthesis TG(14:0/20:3(5Z,8Z,11Z)/20:1(11Z)) (SMP0016529, PW017404)

Organism: Homo sapiens
Category: Metabolic

Description
A triglyceride (TG, triacylglycerol, TAG, or triacylglyceride) is an ester derived from glycerol and three fatty acids. Triglycerides are the main constituents of body fat in humans and other animals, as well as vegetable fat. They are also present in the blood to enable the bidirectional transference of adipose fat and blood glucose from the liver, and are a major component of human skin oils. (Wikipedia) De novo biosynthesis of triglycerides is also known as the phosphatidic acid pathway, and it is mainly associated with the liver and adipose tissue. All membrane-localized enzymes are coloured dark green in the image. First, dihydroxyacetone phosphate (or glycerone phosphate) from glycolysis is used by the cytosolic enzyme glycerol-3-phosphate dehydrogenase [NAD(+)] to synthesize sn-glycerol 3-phosphate. Second, the mitochondrial outer membrane enzyme glycerol-3-phosphate acyltransferase esterifies an acyl-group to the sn-1 position of sn-glycerol 3-phosphate to form 1-acyl-sn-glycerol 3-phosphate (lysophosphatidic acid or LPA). The next three steps are localized to the endoplasmic reticulum membrane. The enzyme 1-acyl-sn-glycerol-3-phosphate acyltransferase converts LPA into phosphatidic acid (1,2-diacyl-sn-glycerol 3-phosphate) by esterifying an acyl-group to the sn-2 position of the glycerol backbone. Next, magnesium-dependent phosphatidate phosphatase catalyzes the conversion of phosphatidic acid into diacylglycerol. Last, the enzyme diacylglycerol O-acyltransferase synthesizes triacylglycerol from diacylglycerol and a fatty acyl-CoA.

Proteins
Glycerol-3-phosphate acyltransferase 1, mitochondrial (GPAM, Q9HCL2); Glycerol-3-phosphate dehydrogenase [NAD(+)], cytoplasmic (GPD1, P21695); 1-acyl-sn-glycerol-3-phosphate acyltransferase alpha (AGPAT1, Q99943); Diacylglycerol O-acyltransferase 1 (DGAT1, O75907); Phosphatidate phosphatase LPIN1 (LPIN1, Q14693)

Metabolites
Coenzyme A; DG(14:0/20:3(5Z,8Z,11Z)/0:0); Dihydroxyacetone phosphate; Glycerol 3-phosphate; Gondoyl-CoA; Hydrogen Ion; LPA(14:0/0:0); Meadoyl-CoA; NAD; NADH; PA(14:0/20:3(5Z,8Z,11Z)); Phosphate; TG(14:0/20:3(5Z,8Z,11Z)/20:1(11Z)); Tetradecanoyl-CoA; Water

Reactions and transport
1. NADH + Dihydroxyacetone phosphate + Hydrogen Ion => NAD + Glycerol 3-phosphate; catalyst: Glycerol-3-phosphate dehydrogenase [NAD(+)], cytoplasmic (GPD1)
2. Tetradecanoyl-CoA + Glycerol 3-phosphate => Coenzyme A + LPA(14:0/0:0); catalyst: Glycerol-3-phosphate acyltransferase 1, mitochondrial (GPAM)
3. LPA(14:0/0:0) + Meadoyl-CoA => Coenzyme A + PA(14:0/20:3(5Z,8Z,11Z)); catalyst: 1-acyl-sn-glycerol-3-phosphate acyltransferase alpha (AGPAT1)
4. Water + PA(14:0/20:3(5Z,8Z,11Z)) => DG(14:0/20:3(5Z,8Z,11Z)/0:0) + Phosphate; catalyst: Phosphatidate phosphatase LPIN1 (LPIN1)
5. Gondoyl-CoA + DG(14:0/20:3(5Z,8Z,11Z)/0:0) => Coenzyme A + TG(14:0/20:3(5Z,8Z,11Z)/20:1(11Z)); catalyst: Diacylglycerol O-acyltransferase 1 (DGAT1)

Linked pathways
Glycolysis via Dihydroxyacetone phosphate

References
PMID 18238778, PMID 21873652, PMID 16214399, PMID 8944226, PMID 24549054, PMID 7772607, PMID 14702039, PMID 17974005